Path2Models BMID000000142597: genome-scale metabolic model of Escherichia coli O104:H4 (strain 2009EL-2071)
Generated automatically from KEGG and MetaCyc with the SuBliMinaL Toolbox for the Path2Models project (PMID 24180668). The file also holds 1194 placeholder transport steps without genes, one for each metabolite, which are not listed.

The model has 1292 reactions, 2331 metabolites and 883 genes. Metabolites by compartment: intracellular 1150, extracellular 1148, biomass 33.
The model assigns no subsystems; reactions are grouped by the KEGG pathway of their KEGG reaction, so a group may be only a fragment of its pathway. Arrows are two-way because the pipeline did not curate directions.

Subsystems (reactions, genes):
- Purine metabolism: 106, 89
- Pyrimidine metabolism: 85, 64
- Arginine and proline metabolism: 52, 42
- Amino sugar and nucleotide sugar metabolism: 48, 47
- Glycolysis / Gluconeogenesis: 45, 60
- Fatty acid biosynthesis: 43, 14
- Pyruvate metabolism: 41, 60
- Starch and sucrose metabolism: 35, 37
- Galactose metabolism: 35, 34
- Glyoxylate and dicarboxylate metabolism: 35, 49
- Glycine, serine and threonine metabolism: 34, 36
- Fatty acid degradation: 34, 14
- Alanine, aspartate and glutamate metabolism: 33, 35
- Phenylalanine, tyrosine and tryptophan biosynthesis: 33, 20
- Phenylalanine metabolism: 31, 33
- Fructose and mannose metabolism: 30, 36
- Glycerophospholipid metabolism: 30, 28
- Pentose phosphate pathway: 29, 32
- Porphyrin and chlorophyll metabolism: 29, 24
- Carbon fixation pathways in prokaryotes: 28, 66
- Ubiquinone and other terpenoid-quinone biosynthesis: 28, 21
- Cysteine and methionine metabolism: 28, 25
- Methane metabolism: 27, 49
- Folate biosynthesis: 27, 22
- Citrate cycle (TCA cycle): 25, 40
- Pentose and glucuronate interconversions: 25, 25
- Fatty acid elongation: 25, 10
- One carbon pool by folate: 24, 15
- Valine, leucine and isoleucine biosynthesis: 24, 17
- Aminoacyl-tRNA biosynthesis: 23, 26
- Pantothenate and CoA biosynthesis: 21, 25
- Lipopolysaccharide biosynthesis: 21, 17
- Carbon fixation in photosynthetic organisms: 20, 22
- Reactions with no subsystem: 20, 55
- Valine, leucine and isoleucine degradation: 19, 15
- Propanoate metabolism: 19, 28
- Glutathione metabolism: 19, 18
- Nitrogen metabolism: 19, 27
- Nicotinate and nicotinamide metabolism: 19, 17
- Butanoate metabolism: 18, 36
- Biotin metabolism: 18, 15
- Vitamin B6 metabolism: 17, 9
- Terpenoid backbone biosynthesis: 16, 12
- Lysine biosynthesis: 15, 15
- Peptidoglycan biosynthesis: 14, 11
- Ascorbate and aldarate metabolism: 13, 18
- Sulfur metabolism: 13, 12
- Thiamine metabolism: 13, 11
- Glycerolipid metabolism: 12, 13
- Riboflavin metabolism: 12, 10
- Selenocompound metabolism: 11, 16
- Biosynthesis of unsaturated fatty acids: 10, 11
- Lysine degradation: 10, 12
- Cyanoamino acid metabolism: 10, 8
- Histidine metabolism: 10, 8
- Benzoate degradation: 9, 15
- beta-Alanine metabolism: 9, 13
- Tyrosine metabolism: 8, 8
- Dioxin degradation: 8, 8
- Chlorocyclohexane and chlorobenzene degradation: 8, 4
- Taurine and hypotaurine metabolism: 8, 11
- D-Glutamine and D-glutamate metabolism: 7, 9
- Xylene degradation: 7, 8
- Tryptophan metabolism: 6, 9
- Phosphonate and phosphinate metabolism: 6, 9
- Lipoic acid metabolism: 6, 3
- Inositol phosphate metabolism: 5, 3
- Aminobenzoate degradation: 5, 9
- C5-Branched dibasic acid metabolism: 5, 11
- Streptomycin biosynthesis: 5, 5
- alpha-Linolenic acid metabolism: 5, 2
- Biosynthesis of siderophore group nonribosomal peptides: 4, 5
- Geraniol degradation: 4, 4
- Tropane, piperidine and pyridine alkaloid biosynthesis: 4, 3
- Ether lipid metabolism: 4, 1
- Arachidonic acid metabolism: 4, 3
- Toluene degradation: 4, 5
- Chloroalkane and chloroalkene degradation: 4, 6
- Nitrotoluene degradation: 4, 7
- Phenylpropanoid biosynthesis: 4, 2
- Glucosinolate biosynthesis: 3, 3
- Isoquinoline alkaloid biosynthesis: 3, 3
- Butirosin and neomycin biosynthesis: 3, 3
- Sphingolipid metabolism: 3, 2
- Novobiocin biosynthesis: 2, 3
- Caprolactam degradation: 2, 4
- Fluorobenzoate degradation: 2, 2
- D-Alanine metabolism: 2, 4
- Polyketide sugar unit biosynthesis: 2, 2
- Naphthalene degradation: 2, 4
- Ethylbenzene degradation: 2, 3
- Limonene and pinene degradation: 2, 3
- Retinol metabolism: 2, 2
- Synthesis and degradation of ketone bodies: 1, 1
- Styrene degradation: 1, 1
- Benzoxazinoid biosynthesis: 1, 1
- Biosynthesis of vancomycin group antibiotics: 1, 1
- Tetracycline biosynthesis: 1, 4
- Aflatoxin biosynthesis: 1, 4
- Biosynthesis of type II polyketide products: 1, 2
- Linoleic acid metabolism: 1, 1
- Zeatin biosynthesis: 1, 1
- Glycosaminoglycan degradation: 1, 1
- Penicillin and cephalosporin biosynthesis: 1, 2
- Biosynthesis of ansamycins: 1, 2

Biomass reaction BIOMASS_REACTION: glycine + L-tyrosine zwitterion + L-aspartate(1-) + L-lysinium(1+) + L-threonine zwitterion + L-isoleucine zwitterion + L-leucine zwitterion + L-valine zwitterion + L-argininium(1+) + L-asparagine zwitterion + glutamate(1-) + L-glutamine zwitterion + L-proline + L-histidine zwitterion + L-alanine zwitterion + L-serine + L-cysteine zwitterion + L-methionine zwitterion + L-phenylalanine + L-tryptophan zwitterion + AMP + GMP(3-) + CMP + UMP(2-) + dAMP + dGMP(2-) + dCMP(2-) + dTMP + glycogen + ATP => ADP + phosphate + biomass